AGORA2 Escherichia coli KTE95: N-glycan degradation
Organism: Escherichia coli KTE95
8 reactions and 7 genes.

- CMP-N-acetyl-beta-neuraminate(2-) + alpha-N-acetylneuraminosyl-(2->3)-beta-D-galactosyl-(1->4)-beta-D-glucosylceramide(1-) ⇌ CMP + GD3 + H+ in the cytosol. CMP-N-acetylneuraminate:alpha-N-acetylneuraminyl-2,3-beta-D-galactoside alpha-2,8-N-acetylneuraminyltransferase, encoded by WGY_RS21125.
- alpha-N-Acetylneuraminyl-2,3-beta-D-galactosyl-R + CMP-N-acetyl-beta-neuraminate(2-) ⇌ alpha-N-Acetylneuraminyl-2,8-alpha-N-acetylneuraminyl-2,3-beta-D- galactosyl-R + CMP + H+ in the cytosol. CMP-N-acetylneuraminate:alpha-N-acetylneuraminyl-2,3-beta-D-galactoside alpha-2,8-N-acetylneuraminyltransferase, encoded by WGY_RS21125.
- N-acetylneuraminate + GT1b ⇌ GQ1 + H2O in the cytosol. Acylneuraminyl hydrolase, encoded by WP_000871518.1.
- N-acetylneuraminate + D-galactosyl-N-acylsphingosine + H+ ⇌ N-Acetylneuraminyl-Galactosylceramide + H2O in the cytosol. Acylneuraminyl hydrolase, encoded by WP_000871518.1.
- D-galactopyranose 1-phosphate + H2O ⇌ L-Galactose + phosphate in the cytosol. beta-L-galactose-1-phosphate phosphohydrolase, encoded by WP_001309561.1.
- Dolichyl phosphate D-mannose, human liver homolog + 10 H2O ⇌ dolichyl phosphate(2-) + 10 H+ + 10 D-Mannose in the cytosol. Dolichyl-beta-D-mannosyl-phosphate dolichylphosphohydrolase, encoded by WP_001306594.1.
- ganglioside GM1 + H2O ⇌ N-Acetyl-D-galactosaminyl-1,4-beta-N-acetylneuraminyl-2,3-alpha-D- galactosyl-1,4-beta-D-glucosylceramide + D-Galactose in the cytosol. D-Galactosyl-N-acetyl-D-galactosaminyl-(N-acetylneuraminyl)-D- galactosyl-D-glucosylceramide galactohydrolase, encoded by WGY_RS21475.
- D-Galactosyl-1,4-beta-D-glucosyl-R + UDP-D-galactose(2-) ⇌ D-Galactosyl-1,3-beta-D-galactosyl-1,4-beta-D-glucosyl-R + H+ + UDP in the cytosol. UDP-alpha-D-galactose:D-galactosyl-(1->4)-beta-D-glucosyl-R 3-beta-galactosyltransferase, encoded by WGY_RS22190 or WP_000139685.1.

Genes: WGY_RS21125, WP_000871518.1, WP_001309561.1, WP_001306594.1, WGY_RS21475, WGY_RS22190, WP_000139685.1